AAA027J17 (celawson87/reverseEcology): Alanine, aspartate and glutamate metabolism
Organism: an organism or community that the file does not name
7 reactions and 11 genes.
The model file names no subsystems; reactions are grouped by the subsystem or pathway that their identifiers have in BiGG, VMH, KEGG or MetaCyc, so a group may be only a fragment of its pathway.

- 1-Pyrroline-5-carboxylate <=> L-Glutamate in the cytosol. L-1-Pyrroline-5-carboxylate:NAD+ oxidoreductase (EC 1.5.1.12), encoded by AAA027J17_CDS_1200.
- L-Glutamate => L-Glutamine in the cytosol. L-Glutamate:ammonia ligase (ADP-forming) (EC 6.3.1.2), encoded by AAA027J17_CDS_1225 or AAA027J17_CDS_1130.
- O2 + L-Aspartate => Oxaloacetate in the cytosol. L-Aspartic acid:oxygen oxidoreductase (deaminating) (EC 1.4.3.16, 1.4.3.2), encoded by AAA027J17_CDS_2011.
- L-Aspartate <=> Oxaloacetate in the cytosol. L-Aspartate:2-oxoglutarate aminotransferase (EC 2.6.1.1), encoded by AAA027J17_CDS_1543 or AAA027J17_CDS_2002.
- D-fructose-6-phosphate <=> D-Glucosamine phosphate in the cytosol. L-Glutamine:D-fructose-6-phosphate aminotransferase (hexose (EC 2.6.1.16), encoded by AAA027J17_CDS_1629 or AAA027J17_CDS_1632.
- L-Aspartate + Citrulline <=> L-Argininosuccinate in the cytosol. L-Citrulline:L-aspartate ligase (AMP-forming) (EC 6.3.4.5), encoded by AAA027J17_CDS_1754.
- GABA <=> 4-Oxobutanoate in the cytosol. 4-Aminobutanoate:2-oxoglutarate aminotransferase (EC 2.6.1.19), encoded by AAA027J17_CDS_1942 or AAA027J17_CDS_1599.